Pathway: Biosynthesis of secondary metabolites - Pseudoalteromonas lipolytica (part 3 of 3)
KEGG pathway pdj01110
Organism: Pseudoalteromonas lipolytica (Prokaryotes > Bacteria > other Gammaproteobacteria > Pseudoalteromonas)
Projected from a reference pathway through KEGG orthologs, so not all of it need apply to this organism.

Further reactions
L-Glutamate 5-semialdehyde <=> L-Glutamyl 5-phosphate. L-Glutamate 5-semialdehyde + Orthophosphate + NADP+ <=> L-Glutamyl 5-phosphate + NADPH + H+ (R03313, EC 1.2.1.41). Catalysed by glutamate-5-semialdehyde dehydrogenase: D0907_15240.
N-Acetyl-L-glutamate 5-semialdehyde <=> N-Acetyl-L-glutamate 5-phosphate. N-Acetyl-L-glutamate 5-semialdehyde + Orthophosphate + NADP+ <=> N-Acetyl-L-glutamate 5-phosphate + NADPH + H+ (R03443, EC 1.2.1.38). Catalysed by N-acetyl-gamma-glutamyl-phosphate reductase: D0907_03310.
L-Ornithine <=> Putrescine. L-Ornithine <=> Putrescine + CO2 (R00670, EC 4.1.1.17). Catalysed by ornithine decarboxylase: D0907_16670.
S-Adenosylmethioninamine + Putrescine <=> Spermidine. S-Adenosylmethioninamine + Putrescine <=> 5'-Methylthioadenosine + Spermidine (R01920, EC 2.5.1.16). Catalysed by spermidine synthase: D0907_00435, D0907_01415, D0907_02815, D0907_18295.
sn-Glycerol 3-phosphate <=> Glycerone phosphate. sn-Glycerol 3-phosphate + NAD+ <=> Glycerone phosphate + NADH + H+ (R00842, EC 1.1.1.94). Catalysed by glycerol-3-phosphate dehydrogenase (NAD(P)+): D0907_13800.
sn-Glycerol 3-phosphate <=> Glycerone phosphate. sn-Glycerol 3-phosphate + NADP+ <=> Glycerone phosphate + NADPH + H+ (R00844, EC 1.1.1.94). Catalysed by glycerol-3-phosphate dehydrogenase (NAD(P)+): D0907_13800.
sn-Glycerol 3-phosphate <=> 1-Acyl-sn-glycerol 3-phosphate. sn-Glycerol 3-phosphate + Acyl-CoA <=> 1-Acyl-sn-glycerol 3-phosphate + CoA (R00851, EC 2.3.1.15). Catalysed by glycerol-3-phosphate O-acyltransferase: plsB (D0907_01115).
sn-Glycerol 3-phosphate <=> 1-Acyl-sn-glycerol 3-phosphate. Acyl phosphate + sn-Glycerol 3-phosphate <=> 1-Acyl-sn-glycerol 3-phosphate + Orthophosphate (R12241, EC 2.3.1.275). Catalysed by acyl phosphate:glycerol-3-phosphate acyltransferase: plsY (D0907_03250).
D-Ribulose 5-phosphate <=> D-Xylulose 5-phosphate (R01529, EC 5.1.3.1). Catalysed by ribulose-phosphate 3-epimerase: D0907_14470.
2-Polyprenyl-6-methoxyphenol <=> 2-Polyprenyl-6-methoxy-1,4-benzoquinone. 2-Polyprenyl-6-methoxyphenol + Oxygen <=> 2-Polyprenyl-6-methoxy-1,4-benzoquinone + H2O (R08773, EC 1.14.13.-). Catalysed by 2-octaprenyl-6-methoxyphenol hydroxylase: D0907_04440.
2-Polyprenyl-6-methoxy-1,4-benzoquinone <=> 2-Polyprenyl-3-methyl-6-methoxy-1,4-benzoquinone. 2-Polyprenyl-6-methoxy-1,4-benzoquinone + S-Adenosyl-L-methionine <=> 2-Polyprenyl-3-methyl-6-methoxy-1,4-benzoquinone + S-Adenosyl-L-homocysteine (R08774). Catalysed by demethylmenaquinone methyltransferase / 2-methoxy-6-polyprenyl-1,4-benzoquinol methylase: ubiE.
2-Polyprenyl-3-methyl-6-methoxy-1,4-benzoquinone <=> 2-Polyprenyl-3-methyl-5-hydroxy-6-methoxy-1,4-benzoquinone. 2-Polyprenyl-3-methyl-6-methoxy-1,4-benzoquinone + Reduced acceptor + Oxygen <=> 2-Polyprenyl-3-methyl-5-hydroxy-6-methoxy-1,4-benzoquinone + Acceptor + H2O (R08775, EC 1.14.13.-). Catalysed by 3-demethoxyubiquinol 3-hydroxylase: D0907_10505.
D-Fructose 6-phosphate <=> D-Fructose 1,6-bisphosphate. ATP + D-Fructose 6-phosphate <=> ADP + D-Fructose 1,6-bisphosphate (R00756, EC 2.7.1.11). Catalysed by ATP-dependent phosphofructokinase / diphosphate-dependent phosphofructokinase: D0907_17815.
D-Fructose 1,6-bisphosphate <=> Glycerone phosphate + D-Glyceraldehyde 3-phosphate (R01068, EC 4.1.2.13). Catalysed by fructose-bisphosphate aldolase, class II: D0907_03660.
D-Glyceraldehyde 3-phosphate <=> Glycerone phosphate (R01015, EC 5.3.1.1). Catalysed by triosephosphate isomerase (TIM): D0907_10745.
D-Glyceraldehyde 3-phosphate <=> 3-Phospho-D-glyceroyl phosphate. D-Glyceraldehyde 3-phosphate + Orthophosphate + NAD+ <=> 3-Phospho-D-glyceroyl phosphate + NADH + H+ (R01061, EC 1.2.1.12). Catalysed by glyceraldehyde 3-phosphate dehydrogenase (phosphorylating): D0907_06800, gap (D0907_07300).
D-Glyceraldehyde 3-phosphate + D-Fructose 6-phosphate <=> D-Erythrose 4-phosphate + D-Xylulose 5-phosphate. D-Fructose 6-phosphate + D-Glyceraldehyde 3-phosphate <=> D-Erythrose 4-phosphate + D-Xylulose 5-phosphate (R01067, EC 2.2.1.1). Catalysed by transketolase: tkt (D0907_03485), tkt (D0907_16285).
D-Glyceraldehyde 3-phosphate + Sedoheptulose 7-phosphate <=> D-Xylulose 5-phosphate + D-Ribose 5-phosphate. Sedoheptulose 7-phosphate + D-Glyceraldehyde 3-phosphate <=> D-Ribose 5-phosphate + D-Xylulose 5-phosphate (R01641, EC 2.2.1.1). Catalysed by transketolase: tkt.
D-Ribose 5-phosphate <=> 5-Phospho-alpha-D-ribose 1-diphosphate. ATP + D-Ribose 5-phosphate <=> AMP + 5-Phospho-alpha-D-ribose 1-diphosphate (R01049, EC 2.7.6.1). Catalysed by ribose-phosphate pyrophosphokinase: D0907_10435.
D-Ribose 5-phosphate <=> D-Ribulose 5-phosphate (R01056, EC 5.3.1.6). Catalysed by ribose 5-phosphate isomerase A: rpiA (D0907_12535).
D-Glyceraldehyde 3-phosphate + Sedoheptulose 7-phosphate <=> D-Erythrose 4-phosphate + D-Fructose 6-phosphate. Sedoheptulose 7-phosphate + D-Glyceraldehyde 3-phosphate <=> D-Erythrose 4-phosphate + D-Fructose 6-phosphate (R08575, EC 2.2.1.2). Catalysed by transaldolase: tal (D0907_12565), tal (D0907_16280).
D-Fructose 6-phosphate <=> D-Fructose 1,6-bisphosphate. D-Fructose 1,6-bisphosphate + H2O <=> D-Fructose 6-phosphate + Orthophosphate (R00762, EC 3.1.3.11). Catalysed by fructose-1,6-bisphosphatase I: D0907_02920.
D-Fructose 6-phosphate <=> D-Fructose 1,6-bisphosphate. Diphosphate + D-Fructose 6-phosphate <=> Orthophosphate + D-Fructose 1,6-bisphosphate (R00764, EC 2.7.1.90). Catalysed by ATP-dependent phosphofructokinase / diphosphate-dependent phosphofructokinase: D0907_17815.
2-Oxoadipate <=> Glutaryl-CoA. 2-Oxoadipate + CoA + NAD+ <=> Glutaryl-CoA + CO2 + NADH + H+ (R01933, EC 1.2.1.-). Catalysed by dihydrolipoyl dehydrogenase: lpdA; 2-oxoglutarate dehydrogenase E2 component (dihydrolipoamide succinyltransferase): D0907_07690.
Indole <=> L-Tryptophan. L-Serine + Indole <=> L-Tryptophan + H2O (R00674, EC 4.2.1.20). Catalysed by tryptophan synthase alpha chain: D0907_06915; tryptophan synthase beta chain: trpB.
S-Adenosyl-L-methionine <=> S-Adenosylmethioninamine. S-Adenosyl-L-methionine + H+ <=> S-Adenosylmethioninamine + CO2 (R00178, EC 4.1.1.50). Catalysed by S-adenosylmethionine decarboxylase: speD (D0907_15360).
L-Arginine <=> Agmatine. L-Arginine <=> Agmatine + CO2 (R00566, EC 4.1.1.19). Catalysed by arginine decarboxylase: D0907_01420, D0907_06185, D0907_10335.
Agmatine <=> Putrescine. Agmatine + H2O <=> Putrescine + Urea (R01157, EC 3.5.3.11). Catalysed by agmatinase: speB (D0907_10330), D0907_17795.
Prephenate <=> 3-(4-Hydroxyphenyl)pyruvate. Prephenate + NAD+ <=> 3-(4-Hydroxyphenyl)pyruvate + CO2 + NADH + H+ (R01728, EC 1.3.1.12). Catalysed by chorismate mutase / prephenate dehydrogenase: D0907_10930.
Isocitrate <=> 2-Oxoglutarate. Isocitrate + NAD+ <=> 2-Oxoglutarate + CO2 + NADH + H+ (R00709, EC 1.1.1.41). Catalysed by isocitrate dehydrogenase (NAD+): D0907_16930.
Isocitrate <=> Oxalosuccinate. Isocitrate + NADP+ <=> Oxalosuccinate + NADPH + H+ (R01899, EC 1.1.1.42). Catalysed by isocitrate dehydrogenase: D0907_07000, D0907_08965.
Oxalosuccinate <=> 2-Oxoglutarate. Oxalosuccinate <=> 2-Oxoglutarate + CO2 (R00268, EC 1.1.1.42). Catalysed by isocitrate dehydrogenase: D0907_07000, D0907_08965.
(S)-Malate <=> Fumarate. (S)-Malate <=> Fumarate + H2O (R01082, EC 4.2.1.2). Catalysed by fumarate hydratase, class I: D0907_10215; fumarate hydratase, class II: D0907_00475.
D-Glucose 1-phosphate <=> alpha-D-Glucose 6-phosphate (R00959, EC 5.4.2.2). Catalysed by phosphoglucomutase: D0907_08685.
alpha-D-Glucose 6-phosphate <=> beta-D-Glucose 6-phosphate (R02739, EC 5.1.3.15, 5.3.1.9). Catalysed by glucose-6-phosphate 1-epimerase: D0907_16130; glucose-6-phosphate isomerase: D0907_05940.
beta-D-Glucose 6-phosphate <=> D-Glucono-1,5-lactone 6-phosphate. beta-D-Glucose 6-phosphate + NADP+ <=> D-Glucono-1,5-lactone 6-phosphate + NADPH + H+ (R02736, EC 1.1.1.363, 1.1.1.49). Catalysed by glucose-6-phosphate 1-dehydrogenase: zwf (D0907_05945).
D-Glucono-1,5-lactone 6-phosphate <=> 6-Phospho-D-gluconate. D-Glucono-1,5-lactone 6-phosphate + H2O <=> 6-Phospho-D-gluconate (R02035, EC 3.1.1.31). Catalysed by 6-phosphogluconolactonase: pgl (D0907_05950).
6-Phospho-D-gluconate <=> D-Ribulose 5-phosphate. 6-Phospho-D-gluconate + NADP+ <=> D-Ribulose 5-phosphate + CO2 + NADPH + H+ (R01528, EC 1.1.1.44). Catalysed by 6-phosphogluconate dehydrogenase: D0907_08765.
6-Phospho-D-gluconate <=> D-Ribulose 5-phosphate. 6-Phospho-D-gluconate + NAD+ <=> D-Ribulose 5-phosphate + CO2 + NADH + H+ (R10221, EC 1.1.1.343). Catalysed by 6-phosphogluconate dehydrogenase: D0907_08765.
beta-D-Glucose 6-phosphate <=> D-Glucono-1,5-lactone 6-phosphate. beta-D-Glucose 6-phosphate + NAD+ <=> D-Glucono-1,5-lactone 6-phosphate + NADH + H+ (R10907, EC 1.1.1.363). Catalysed by glucose-6-phosphate 1-dehydrogenase: zwf.
alpha-D-Glucose 6-phosphate <=> beta-D-Fructose 6-phosphate (R02740, EC 5.3.1.9). Catalysed by glucose-6-phosphate isomerase: D0907_05940.
alpha-D-Glucose 6-phosphate <=> D-Fructose 6-phosphate (R13199, EC 5.3.1.9). Catalysed by glucose-6-phosphate isomerase: D0907_05940.
D-Glucose 1-phosphate <=> D-Glucose 6-phosphate (R08639, EC 5.4.2.2). Catalysed by phosphoglucomutase: D0907_08685.
D-Glucose 6-phosphate <=> D-Glucose. ATP + D-Glucose <=> ADP + D-Glucose 6-phosphate (R00299, EC 2.7.1.2). Catalysed by glucokinase: glk (D0907_07280).
D-Glucono-1,5-lactone <=> D-Gluconic acid. D-Glucono-1,5-lactone + H2O <=> D-Gluconic acid (R01519, EC 3.1.1.17). Catalysed by gluconolactonase: D0907_18930.
D-Glucose 6-phosphate <=> D-Fructose 6-phosphate (R00771, EC 5.3.1.9). Catalysed by glucose-6-phosphate isomerase: D0907_05940.
1D-myo-Inositol 3-phosphate <=> myo-Inositol. 1D-myo-Inositol 3-phosphate + H2O <=> myo-Inositol + Orthophosphate (R01187, EC 3.1.3.25). Catalysed by myo-inositol-1(or 4)-monophosphatase: D0907_14980.
Starch <=> D-Glucose 1-phosphate. Starch + Orthophosphate <=> Amylose + D-Glucose 1-phosphate (R02111, EC 2.4.1.1). Catalysed by glycogen phosphorylase: D0907_16730; 4-alpha-glucanotransferase: malQ (D0907_16715); pullulanase: D0907_01480.
alpha,alpha-Trehalose <=> D-Glucose. alpha,alpha-Trehalose + H2O <=> 2 D-Glucose (R00010, EC 3.2.1.28). Catalysed by alpha,alpha-trehalase: D0907_19490.
L-Homoserine <=> O-Succinyl-L-homoserine. Succinyl-CoA + L-Homoserine <=> CoA + O-Succinyl-L-homoserine (R01777, EC 2.3.1.46). Catalysed by homoserine O-acetyltransferase/O-succinyltransferase: D0907_15980; homoserine O-succinyltransferase/O-acetyltransferase: D0907_12310.
O-Succinyl-L-homoserine <=> Succinate + L-Cystathionine. O-Succinyl-L-homoserine + L-Cysteine <=> L-Cystathionine + Succinate (R03260, EC 2.5.1.48). Catalysed by cystathionine gamma-synthase: metB (D0907_14540).
Succinate <=> Succinyl-CoA. ATP + Succinate + CoA <=> ADP + Orthophosphate + Succinyl-CoA (R00405, EC 6.2.1.5). Catalysed by succinyl-CoA synthetase alpha subunit: D0907_07700; succinyl-CoA synthetase beta subunit: D0907_07695.
Succinate <=> Fumarate. Quinone + Succinate <=> Hydroquinone + Fumarate (R02164, EC 1.3.5.1). Catalysed by succinate dehydrogenase flavoprotein subunit: D0907_07675; succinate dehydrogenase iron-sulfur subunit: D0907_07680; succinate dehydrogenase cytochrome b subunit: sdhC (D0907_07665); succinate dehydrogenase membrane anchor subunit: sdhD (D0907_07670).
L-Threonine <=> Glycine. L-Threonine <=> Glycine + Acetaldehyde (R00751, EC 4.1.2.48). Catalysed by threonine aldolase: D0907_17560.
L-Threonine <=> 2-Oxobutanoate. L-Threonine <=> 2-Oxobutanoate + Ammonia (R00996, EC 4.3.1.19). Catalysed by threonine dehydratase: ilvA.
beta-Citronellol <=> (R)-(+)-Citronellal. beta-Citronellol + NAD+ <=> (R)-(+)-Citronellal + NADH + H+ (R10125, EC 1.1.1.-). Catalysed by citronellol/citronellal dehydrogenase: D0907_20210.
Penicillin <=> 6-Aminopenicillanate. Penicillin + H2O <=> Carboxylate + 6-Aminopenicillanate (R02170, EC 3.5.1.11). Catalysed by penicillin G amidase: D0907_00690.
Fe-coproporphyrin III <=> Coproporphyrin III. Fe-coproporphyrin III + 2 H+ <=> Coproporphyrin III + Fe2+ (R11329, EC 4.99.1.9). Catalysed by protoporphyrin/coproporphyrin ferrochelatase: D0907_18815.
Aminofructose 6-phosphate <=> Iminoerythrose 4-phosphate. Aminofructose 6-phosphate + D-Ribose 5-phosphate <=> Iminoerythrose 4-phosphate + Sedoheptulose 7-phosphate (R06590, EC 2.2.1.1). Catalysed by transketolase: tkt.
AMP <=> ADP. ATP + AMP <=> 2 ADP (R00127, EC 2.7.4.3). Catalysed by adenylate kinase: D0907_10045.
IMP <=> 1-(5'-Phosphoribosyl)-5-formamido-4-imidazolecarboxamide. IMP + H2O <=> 1-(5'-Phosphoribosyl)-5-formamido-4-imidazolecarboxamide (R01127, EC 3.5.4.10). Catalysed by phosphoribosylaminoimidazolecarboxamide formyltransferase / IMP cyclohydrolase: purH (D0907_03035).
IMP <=> Xanthosine 5'-phosphate. IMP + NAD+ + H2O <=> Xanthosine 5'-phosphate + NADH + H+ (R01130, EC 1.1.1.205). Catalysed by IMP dehydrogenase: D0907_03955.
Xanthosine 5'-phosphate <=> Xanthosine. Xanthosine 5'-phosphate + H2O <=> Xanthosine + Orthophosphate (R02719, EC 3.1.3.5). Catalysed by 5'/3'-nucleotidase: surE (D0907_03550); 5'-nucleotidase / UDP-sugar diphosphatase: D0907_11235, D0907_17950, D0907_19950.
Xanthosine <=> Xanthine. Xanthosine + Orthophosphate <=> Xanthine + alpha-D-Ribose 1-phosphate (R02297, EC 2.4.2.1). Catalysed by purine-nucleoside phosphorylase: deoD (D0907_18610); purine/pyrimidine-nucleoside phosphorylase: D0907_03490.
L-Asparagine <=> L-Aspartate. ATP + L-Aspartate + Ammonia <=> AMP + Diphosphate + L-Asparagine (R00483, EC 6.3.1.1). Catalysed by aspartate--ammonia ligase: D0907_14100.
L-Asparagine <=> L-Aspartate. L-Asparagine + H2O <=> L-Aspartate + Ammonia (R00485, EC 3.5.1.1). Catalysed by L-asparaginase: D0907_08760; L-asparaginase / beta-aspartyl-peptidase: D0907_05975.
Sulfate <=> Adenylyl sulfate. ATP + Sulfate <=> Diphosphate + Adenylyl sulfate (R00529, EC 2.7.7.4). Catalysed by sulfate adenylyltransferase subunit 1: cysN (D0907_01885); sulfate adenylyltransferase subunit 2: cysD (D0907_01890).
L-Asparagine <=> L-Aspartate. ATP + L-Aspartate + L-Glutamine + H2O <=> AMP + Diphosphate + L-Asparagine + L-Glutamate (R00578, EC 6.3.5.4). Catalysed by asparagine synthase (glutamine-hydrolysing): D0907_07870, D0907_20415.
N-Acetylornithine <=> L-Ornithine. N-Acetylornithine + H2O <=> Acetate + L-Ornithine (R00669, EC 3.5.1.16). Catalysed by acetylornithine deacetylase: D0907_03305.
Ethanol <=> Acetaldehyde. Ethanol + NADP+ <=> Acetaldehyde + NADPH + H+ (R00746, EC 1.1.1.2). Catalysed by alcohol dehydrogenase (NADP+): D0907_07340.
Ethanol <=> Acetaldehyde. Ethanol + NAD+ <=> Acetaldehyde + NADH + H+ (R00754, EC 1.1.1.1). Catalysed by S-(hydroxymethyl)glutathione dehydrogenase / alcohol dehydrogenase: D0907_07410; alcohol dehydrogenase, propanol-preferring: adhP (D0907_17185).
5-Phosphoribosylamine <=> 5-Phospho-alpha-D-ribose 1-diphosphate. 5-Phosphoribosylamine + Diphosphate + L-Glutamate <=> L-Glutamine + 5-Phospho-alpha-D-ribose 1-diphosphate + H2O (R01072, EC 2.4.2.14). Catalysed by amidophosphoribosyltransferase: D0907_05365.
L-Leucine <=> 4-Methyl-2-oxopentanoate. L-Leucine + H2O + NAD+ <=> 4-Methyl-2-oxopentanoate + Ammonia + NADH + H+ (R01088, EC 1.4.1.9). Catalysed by leucine dehydrogenase: D0907_10210.
L-Leucine <=> 4-Methyl-2-oxopentanoate. L-Leucine + 2-Oxoglutarate <=> 4-Methyl-2-oxopentanoate + L-Glutamate (R01090, EC 2.6.1.42). Catalysed by branched-chain amino acid aminotransferase: D0907_09505.
Butanoyl-CoA <=> Crotonoyl-CoA. Butanoyl-CoA + NAD+ <=> Crotonoyl-CoA + NADH + H+ (R01171, EC 1.3.1.44). Catalysed by enoyl-[acyl-carrier protein] reductase / trans-2-enoyl-CoA reductase (NAD+): D0907_12405.
alpha-D-Glucose <=> beta-D-Glucose (R01602, EC 5.1.3.3). Catalysed by aldose 1-epimerase: D0907_16255.
beta-D-Glucose <=> beta-D-Glucose 6-phosphate. ATP + beta-D-Glucose <=> ADP + beta-D-Glucose 6-phosphate (R01600, EC 2.7.1.2). Catalysed by glucokinase: glk.
alpha-D-Glucose <=> alpha-D-Glucose 6-phosphate. ATP + alpha-D-Glucose <=> ADP + alpha-D-Glucose 6-phosphate (R01786, EC 2.7.1.2). Catalysed by glucokinase: glk.
(S)-3-Hydroxybutanoyl-CoA <=> Acetoacetyl-CoA. (S)-3-Hydroxybutanoyl-CoA + NAD+ <=> Acetoacetyl-CoA + NADH + H+ (R01975, EC 1.1.1.35). Catalysed by 3-hydroxyacyl-CoA dehydrogenase / enoyl-CoA hydratase / 3-hydroxybutyryl-CoA epimerase: fadJ (D0907_05060); 3-hydroxyacyl-CoA dehydrogenase / enoyl-CoA hydratase / 3-hydroxybutyryl-CoA epimerase / enoyl-CoA isomerase: fadB (D0907_00265).
N-Acetylornithine <=> N-Acetyl-L-glutamate 5-semialdehyde. N-Acetylornithine + 2-Oxoglutarate <=> N-Acetyl-L-glutamate 5-semialdehyde + L-Glutamate (R02283, EC 2.6.1.11). Catalysed by acetylornithine/N-succinyldiaminopimelate aminotransferase: D0907_15385, D0907_16690.
Prunasin <=> Mandelonitrile. Prunasin + H2O <=> Mandelonitrile + D-Glucose (R02558, EC 3.2.1.21). Catalysed by beta-glucosidase: D0907_09095, D0907_12885; beta-glucosidase: D0907_09045, D0907_12895.
Prunasin <=> Amygdalin. Prunasin + D-Glucose <=> Amygdalin + H2O (R02985, EC 3.2.1.21). Catalysed by beta-glucosidase: D0907_09095, D0907_12885; beta-glucosidase: D0907_09045, D0907_12895.
(S)-3-Hydroxybutanoyl-CoA <=> Crotonoyl-CoA. (S)-3-Hydroxybutanoyl-CoA <=> Crotonoyl-CoA + H2O (R03026, EC 4.2.1.17). Catalysed by 3-hydroxyacyl-CoA dehydrogenase / enoyl-CoA hydratase / 3-hydroxybutyryl-CoA epimerase: fadJ; 3-hydroxyacyl-CoA dehydrogenase / enoyl-CoA hydratase / 3-hydroxybutyryl-CoA epimerase / enoyl-CoA isomerase: fadB.
Links (S)-2-Methylbutanoyl-CoA and CoA. (S)-2-Methylbutanoyl-CoA + Enzyme N6-(dihydrolipoyl)lysine <=> CoA + [Dihydrolipoyllysine-residue (2-methylpropanoyl)transferase] S-(2-methylbutanoyl)dihydrolipoyllysine (R03174, EC 2.3.1.168). Catalysed by 2-oxoisovalerate dehydrogenase E2 component (dihydrolipoyl transacylase): D0907_08665.
5-Phosphoribosylamine <=> 5'-Phosphoribosylglycinamide. ATP + 5-Phosphoribosylamine + Glycine <=> ADP + Orthophosphate + 5'-Phosphoribosylglycinamide (R04144, EC 6.3.4.13). Catalysed by phosphoribosylamine---glycine ligase: D0907_03025.
5'-Phosphoribosylglycinamide <=> 5'-Phosphoribosyl-N-formylglycinamide. 10-Formyltetrahydrofolate + 5'-Phosphoribosylglycinamide <=> Tetrahydrofolate + 5'-Phosphoribosyl-N-formylglycinamide (R04325, EC 2.1.2.2). Catalysed by phosphoribosylglycinamide formyltransferase 1: D0907_06505.
5'-Phosphoribosyl-N-formylglycinamide <=> 2-(Formamido)-N1-(5'-phosphoribosyl)acetamidine. ATP + 5'-Phosphoribosyl-N-formylglycinamide + L-Glutamine + H2O <=> ADP + Orthophosphate + 2-(Formamido)-N1-(5'-phosphoribosyl)acetamidine + L-Glutamate (R04463, EC 6.3.5.3). Catalysed by phosphoribosylformylglycinamidine synthase: D0907_03120.
2-(Formamido)-N1-(5'-phosphoribosyl)acetamidine <=> Aminoimidazole ribotide. ATP + 2-(Formamido)-N1-(5'-phosphoribosyl)acetamidine <=> ADP + Orthophosphate + Aminoimidazole ribotide (R04208, EC 6.3.3.1). Catalysed by phosphoribosylformylglycinamidine cyclo-ligase: D0907_06510.
Aminoimidazole ribotide <=> 5-Carboxyamino-1-(5-phospho-D-ribosyl)imidazole. ATP + Aminoimidazole ribotide + HCO3- <=> ADP + Orthophosphate + 5-Carboxyamino-1-(5-phospho-D-ribosyl)imidazole (R07404, EC 6.3.4.18). Catalysed by 5-(carboxyamino)imidazole ribonucleotide synthase: D0907_08495.
5-Carboxyamino-1-(5-phospho-D-ribosyl)imidazole <=> 1-(5-Phospho-D-ribosyl)-5-amino-4-imidazolecarboxylate (R07405, EC 5.4.99.18). Catalysed by 5-(carboxyamino)imidazole ribonucleotide mutase: purE (D0907_08500).
1-(5-Phospho-D-ribosyl)-5-amino-4-imidazolecarboxylate <=> 1-(5'-Phosphoribosyl)-5-amino-4-(N-succinocarboxamide)-imidazole. ATP + 1-(5-Phospho-D-ribosyl)-5-amino-4-imidazolecarboxylate + L-Aspartate <=> ADP + Orthophosphate + 1-(5'-Phosphoribosyl)-5-amino-4-(N-succinocarboxamide)-imidazole (R04591, EC 6.3.2.6). Catalysed by phosphoribosylaminoimidazole-succinocarboxamide synthase: D0907_02875.
1-(5'-Phosphoribosyl)-5-amino-4-(N-succinocarboxamide)-imidazole <=> 1-(5'-Phosphoribosyl)-5-amino-4-imidazolecarboxamide. 1-(5'-Phosphoribosyl)-5-amino-4-(N-succinocarboxamide)-imidazole <=> Fumarate + 1-(5'-Phosphoribosyl)-5-amino-4-imidazolecarboxamide (R04559, EC 4.3.2.2). Catalysed by adenylosuccinate lyase: D0907_07455.
1-(5'-Phosphoribosyl)-5-amino-4-imidazolecarboxamide <=> 1-(5'-Phosphoribosyl)-5-formamido-4-imidazolecarboxamide. 10-Formyltetrahydrofolate + 1-(5'-Phosphoribosyl)-5-amino-4-imidazolecarboxamide <=> Tetrahydrofolate + 1-(5'-Phosphoribosyl)-5-formamido-4-imidazolecarboxamide (R04560, EC 2.1.2.3). Catalysed by phosphoribosylaminoimidazolecarboxamide formyltransferase / IMP cyclohydrolase: purH.
(2S,3S)-3-Hydroxy-2-methylbutanoyl-CoA <=> 2-Methylacetoacetyl-CoA. (2S,3S)-3-Hydroxy-2-methylbutanoyl-CoA + NAD+ <=> 2-Methylacetoacetyl-CoA + NADH + H+ (R04203, EC 1.1.1.35). Catalysed by 3-hydroxyacyl-CoA dehydrogenase / enoyl-CoA hydratase / 3-hydroxybutyryl-CoA epimerase: fadJ; 3-hydroxyacyl-CoA dehydrogenase / enoyl-CoA hydratase / 3-hydroxybutyryl-CoA epimerase / enoyl-CoA isomerase: fadB.
(2S,3S)-3-Hydroxy-2-methylbutanoyl-CoA <=> 2-Methylbut-2-enoyl-CoA. (2S,3S)-3-Hydroxy-2-methylbutanoyl-CoA <=> 2-Methylbut-2-enoyl-CoA + H2O (R04204, EC 4.2.1.17). Catalysed by 3-hydroxyacyl-CoA dehydrogenase / enoyl-CoA hydratase / 3-hydroxybutyryl-CoA epimerase: fadJ; 3-hydroxyacyl-CoA dehydrogenase / enoyl-CoA hydratase / 3-hydroxybutyryl-CoA epimerase / enoyl-CoA isomerase: fadB.
2-Octaprenyl-6-methoxy-1,4-benzoquinone <=> 2-Octaprenyl-3-methyl-6-methoxy-1,4-benzoquinone. 2-Octaprenyl-6-methoxy-1,4-benzoquinone + S-Adenosyl-L-methionine <=> 2-Octaprenyl-3-methyl-6-methoxy-1,4-benzoquinone + S-Adenosyl-L-homocysteine (R04990). Catalysed by demethylmenaquinone methyltransferase / 2-methoxy-6-polyprenyl-1,4-benzoquinol methylase: ubiE.
2-Octaprenyl-3-methyl-5-hydroxy-6-methoxy-1,4-benzoquinone <=> Ubiquinone-8. 2-Octaprenyl-3-methyl-5-hydroxy-6-methoxy-1,4-benzoquinone + S-Adenosyl-L-methionine <=> Ubiquinone-8 + S-Adenosyl-L-homocysteine (R05614, EC 2.1.1.64). Catalysed by 2-polyprenyl-6-hydroxyphenyl methylase / 3-demethylubiquinone-9 3-methyltransferase: ubiG.
UDP-glucose <=> D-Glucose 1-phosphate. UTP + D-Glucose 1-phosphate <=> Diphosphate + UDP-glucose (R00289, EC 2.7.7.9). Catalysed by UTP--glucose-1-phosphate uridylyltransferase: galU (D0907_04485), galU (D0907_14720).
D-Fructose <=> D-Fructose 6-phosphate. ATP + D-Fructose <=> ADP + D-Fructose 6-phosphate (R00760, EC 2.7.1.4). Catalysed by fructokinase: D0907_17225.
Sucrose <=> D-Fructose. Sucrose + H2O <=> D-Fructose + D-Glucose (R00801, EC 3.2.1.20). Catalysed by alpha-glucosidase: D0907_01405, D0907_07230.
(S)-3-Methyl-2-oxopentanoic acid + Enzyme N6-(lipoyl)lysine <=> [Dihydrolipoyllysine-residue (2-methylpropanoyl)transferase] S-(2-methylbutanoyl)dihydrolipoyllysine + CO2 (R04225, EC 1.2.4.4). Catalysed by 2-oxoisovalerate dehydrogenase E1 component subunit alpha: D0907_08675; 2-oxoisovalerate dehydrogenase E1 component subunit beta: D0907_08670.
Enzyme N6-(dihydrolipoyl)lysine + NAD+ <=> Enzyme N6-(lipoyl)lysine + NADH + H+ (R07618, EC 1.8.1.4). Catalysed by dihydrolipoyl dehydrogenase: lpdA.

Other genes on the map
glpE (D0907_03190): thiosulfate sulfurtransferase GlpE [K02439; EC 2.8.1.1]
plsX (D0907_09225): phosphate acyltransferase PlsX [K03621; EC 2.3.1.274]
D0907_09380: acyltransferase [K12251; EC 3.5.1.53]
D0907_13970: hypothetical protein [K24843]

Modules complete in this genome
Valine/isoleucine biosynthesis, pyruvate => valine / 2-oxobutanoate => isoleucine (M00019)
Cysteine biosynthesis, serine => cysteine (M00021)
Shikimate pathway, phosphoenolpyruvate + erythrose-4P => chorismate (M00022)
Tryptophan biosynthesis, chorismate => tryptophan (M00023)
Riboflavin biosynthesis, plants and bacteria, GTP => riboflavin/FMN/FAD (M00125)
Histidine biosynthesis, PRPP => histidine (M00026)
Glyoxylate cycle (M00012)
Ubiquinone biosynthesis, prokaryotes, chorismate (+ polyprenyl-PP) => ubiquinol (M00117)
Threonine biosynthesis, aspartate => homoserine => threonine (M00018)
Heme biosynthesis, plants and bacteria, glutamate => heme (M00121)
Leucine biosynthesis, 2-oxoisovalerate => 2-oxoisocaproate (M00432)
Siroheme biosynthesis, glutamyl-tRNA => siroheme (M00846)
Ubiquinone biosynthesis, O2-independent, prokaryotes, chorismate (+ polyprenyl-PP) => ubiquinol (M00989)
